Biosynthesis of antibiotics in Saccharomyces cerevisiae S288C (part 2 of 2)
Subsystem of The Consensus Genome-Scale Metabolic Model of Yeast (ankueken/concordant_complexes), a genome-scale metabolic model of Saccharomyces cerevisiae S288C. It holds 291 reactions and 222 genes.

148. glycine-cleavage complex (lipoamide) (r_0505)
   dihydrolipoamide + NAD -> H+ + lipoamide + NADH  (mitochondrion)
   Genes: (GCV3 and GCV1 and LPD1 and GCV2) or (KGD2 and LPD1 and KGD1)

149. glycine-cleavage complex (lipoamide) (r_0504)
   H+ + L-glycine + lipoamide -> CO2 + S(8)-aminomethyldihydrolipoamide  (mitochondrion)
   Genes: GCV3 and GCV1 and LPD1 and GCV2

150. glycine-cleavage system (lipoamide) (r_0509)
   S(8)-aminomethyldihydrolipoamide + THF -> 5,10-methylenetetrahydrofolate + ammonium + dihydrolipoamide  (mitochondrion)
   Genes: GCV3 and GCV1 and LPD1 and GCV2

151. glycine hydroxymethyltransferase (r_0503)
   L-serine + THF <-> 5,10-methylenetetrahydrofolate + H2O + L-glycine  (mitochondrion)
   Genes: SHM1
   Note: NOTES: alternative MetaNetX ID MNXR124474 (PR #220)

152. glycine cleavage system (r_0501)
   L-glycine + NAD + THF -> 5,10-methylenetetrahydrofolate + ammonium + CO2 + NADH  (mitochondrion)
   Genes: GCV3 and GCV1 and LPD1 and GCV2

153. glycine-cleavage complex (lipoylprotein) (r_0506)
   L-glycine + lipoylprotein -> CO2 + S(8)-aminomethyldihydrolipoylprotein  (mitochondrion)
   Genes: GCV3 and GCV1 and LPD1 and GCV2
   Note: NOTES: model.S(606,395) curated (PR #222)

154. glycine-cleavage complex (lipoylprotein) (r_0507)
   H+ + S(8)-aminomethyldihydrolipoylprotein + THF -> 5,10-methylenetetrahydrofolate + ammonium + dihydrolipoylprotein  (mitochondrion)
   Genes: GCV3 and GCV1 and LPD1 and GCV2
   Note: NOTES: MetaNetX ID curated (PR #220) | KEGG ID curated (PR #220) | model.S(606,396) curated (PR #222)

155. glycine-cleavage complex (lipoylprotein) (r_0508)
   dihydrolipoylprotein + NAD -> H+ + lipoylprotein + NADH  (mitochondrion)
   Genes: GCV3 and GCV1 and LPD1 and GCV2

156. succinate-CoA ligase (ADP-forming) (r_1022)
   ADP + phosphate + succinyl-CoA -> ATP + CoA + succinate  (mitochondrion)
   Genes: LSC2 and LSC1

157. succinate dehydrogenase (ubiquinone-6) (r_1021)
   succinate + ubiquinone-6 <-> fumarate + ubiquinol-6  (mitochondrion)
   Genes: (SDH4 and SDH9 and SDH3 and SDH2) or (SDH4 and SDH3 and SDH1 and SDH2) or (SHH4 and SDH9 and SDH3 and SDH2)

158. fumarase (r_0451)
   fumarate + H2O <-> (S)-malate  (mitochondrion)
   Genes: FUM1

159. malate dehydrogenase (r_0713)
   (S)-malate + NAD <-> H+ + NADH + oxaloacetate  (mitochondrion)
   Genes: MDH1

160. 2-methylcitrate synthase (r_0028)
   H2O + oxaloacetate + propionyl-CoA -> 2-methylcitrate + CoA + H+  (mitochondrion)
   Genes: CIT3

161. valine transaminase, mitochondiral (r_1088)
   2-oxoglutarate + L-valine <-> 3-methyl-2-oxobutanoate + L-glutamate  (mitochondrion)
   Genes: BAT1

162. ornithine transacetylase (r_0818)
   L-glutamate + N(2)-acetyl-L-ornithine -> N-acetyl-L-glutamate + ornithine  (mitochondrion)
   Genes: ARG7

163. homocitrate synthase (r_1838)
   2-oxoglutarate + acetyl-CoA + H2O -> CoA + H+ + homocitrate  (mitochondrion)
   Genes: LYS21 or LYS20
   Note: NOTES: MetaNetX ID curated (PR #220)

164. 2-methylcitrate dehydratase (r_0027)
   homocitrate <-> but-1-ene-1,2,4-tricarboxylic acid + H2O  (mitochondrion)
   Genes: LYS4
   Note: NOTES: MetaNetX ID curated (PR #220)

165. homoacontinate hydratase (r_0542)
   but-1-ene-1,2,4-tricarboxylic acid + H2O <-> homoisocitrate  (mitochondrion)
   Genes: ACO2 or LYS4

166. homoisocitrate dehydrogenase (r_0545)
   homoisocitrate + NAD -> 2-oxoadipic acid + CO2 + NADH  (mitochondrion)
   Genes: LYS12
   Note: NOTES: model.S(606,430) curated (PR #222)

167. isocitrate dehydrogenase (r_2131)
   isocitrate + NADP(+) -> 2-oxoglutarate + CO2 + NADPH  (mitochondrion)
   Genes: IDP1

168. aldehyde dehydrogenase (indole-3-acetaldehyde, NADP) (r_0178)
   H2O + indol-3-ylacetaldehyde + NADP(+) -> 2 H+ + indole-3-acetate + NADPH  (mitochondrion)
   Genes: ALD5 or ALD4

169. 3',5'-bisphosphate nucleotidase (r_0032)
   adenosine 3',5'-bismonophosphate + H2O -> AMP + phosphate  (cytoplasm)
   Genes: MET22

170. acetolactate synthase (r_0097)
   H+ + 2 pyruvate -> 2-acetyllactic acid + CO2  (mitochondrion)
   Genes: (ILV6 and ILV2) or ILV2

171. acetohydroxy acid isomeroreductase (r_0096)
   2-acetyllactic acid + H+ + NADPH -> (R)-2,3-dihydroxy-3-methylbutanoate + NADP(+)  (mitochondrion)
   Genes: ILV5

172. dihydroxy-acid dehydratase (2,3-dihydroxy-3-methylbutanoate) (r_0352)
   (R)-2,3-dihydroxy-3-methylbutanoate -> 3-methyl-2-oxobutanoate + H2O  (mitochondrion)
   Genes: ILV3

173. acetyl-CoA C-acyltransferase (palmitoyl-CoA) (r_0100)
   3-oxooctadecanoyl-CoA + CoA -> acetyl-CoA + palmitoyl-CoA  (peroxisome)
   Genes: POT1

174. citrate synthase, peroxisomal (r_0301)
   acetyl-CoA + H2O + oxaloacetate -> citrate + CoA + H+  (peroxisome)
   Genes: CIT2

175. acetyl-CoA C-acyltransferase (tetracosanoyl-CoA) (r_0101)
   3-oxohexacosanoyl-CoA + CoA -> acetyl-CoA + tetracosanoyl-CoA  (peroxisome)
   Genes: POT1

176. acetyl-CoA C-acyltransferase (myristoyl-CoA) (r_0102)
   3-oxopalmitoyl-CoA + CoA -> acetyl-CoA + myristoyl-CoA  (peroxisome)
   Genes: POT1

177. acetyl-CoA C-acyltransferase (lauroyl-CoA) (r_0105)
   3-oxotetradecanoyl-CoA + CoA -> acetyl-CoA + lauroyl-CoA  (peroxisome)
   Genes: POT1

178. acetyl-CoA C-acyltransferase (octanoyl-CoA) (r_0106)
   3-oxodecanoyl-CoA + CoA -> acetyl-CoA + octanoyl-CoA  (peroxisome)
   Genes: POT1

179. acetyl-CoA C-acyltransferase (decanoyl-CoA) (r_0107)
   3-oxolauroyl-CoA + CoA -> acetyl-CoA + decanoyl-CoA  (peroxisome)
   Genes: POT1

180. acetyl-CoA synthetase nuclear (r_0114)
   acetate + ATP + CoA -> acetyl-CoA + AMP + diphosphate  (nucleus)
   Genes: ACS2

181. homocitrate synthase (r_0543)
   2-oxoglutarate + acetyl-CoA + H2O -> CoA + H+ + homocitrate  (nucleus)
   Genes: LYS21 or LYS20
   Note: NOTES: MetaNetX ID curated (PR #220)

182. adenosine monophosphate deaminase (r_0143)
   AMP + H+ + H2O -> ammonium + IMP  (cytoplasm)
   Genes: AMD1

183. adenylate kinase (r_0148)
   AMP + ATP -> 2 ADP  (cytoplasm)
   Genes: FAP7 or ADK1

184. adenylate kinase (r_0149)
   AMP + ATP -> 2 ADP  (mitochondrion)
   Genes: ADK2

185. adenylate kinase (GTP) (r_0150)
   AMP + GTP <-> ADP + GDP  (mitochondrion)
   Genes: ADK2

186. adenylosuccinate lyase (r_0152)
   adenylo-succinate <-> AMP + fumarate  (cytoplasm)
   Genes: ADE13

187. argininosuccinate lyase (r_0207)
   (N(omega)-L-arginino)succinic acid <-> fumarate + L-arginine  (cytoplasm)
   Genes: ARG4
   Note: NOTES: MetaNetX ID curated (PR #220)

188. fumarase, cytoplasmic (r_0452)
   fumarate + H2O <-> (S)-malate  (cytoplasm)
   Genes: FUM1

189. arginase (r_0206)
   H2O + L-arginine -> ornithine + urea  (cytoplasm)
   Genes: CAR1

190. ornithine carbamoyltransferase (r_0816)
   carbamoyl phosphate + ornithine -> H+ + L-citrulline + phosphate  (cytoplasm)
   Genes: ARG3

191. argininosuccinate synthase (r_0208)
   ATP + L-aspartate + L-citrulline <-> (N(omega)-L-arginino)succinic acid + AMP + diphosphate + H+  (cytoplasm)
   Genes: ARG1
   Note: NOTES: MetaNetX ID curated (PR #220)

192. ornithine decarboxylase (r_0817)
   H+ + ornithine -> CO2 + putrescine  (cytoplasm)
   Genes: SPE1

193. mitochondrial alcohol dehydrogenase (r_0165)
   acetaldehyde + H+ + NADH -> ethanol + NAD  (mitochondrion)
   Genes: ADH4 or ADH3

194. aldehyde dehydrogenase (2-methylbutanol, NAD) (r_0167)
   2-methylbutanal + H+ + NADH -> 2-methylbutanol + NAD  (mitochondrion)
   Genes: ADH4 or ADH3

195. aldehyde dehydrogenase (2-phenylethanol, NAD) (r_0169)
   H+ + NADH + phenylacetaldehyde -> 2-phenylethanol + NAD  (cytoplasm)
   Genes: ADH5 or SFA1 or ADH1

196. aldehyde dehydrogenase (2-phenylethanol, NAD) (r_0170)
   H+ + NADH + phenylacetaldehyde -> 2-phenylethanol + NAD  (mitochondrion)
   Genes: ADH4 or ADH3

197. aldehyde dehydrogenase (2-phenylethanol, NADP) (r_0171)
   H+ + NADPH + phenylacetaldehyde -> 2-phenylethanol + NADP(+)  (cytoplasm)
   Genes: ADH7 or ADH6

198. aldehyde dehydrogenase (acetylaldehyde, NAD) (r_0174)
   acetaldehyde + H2O + NAD -> acetate + 2 H+ + NADH  (mitochondrion)
   Genes: ALD4

199. aldehyde dehydrogenase (indole-3-acetaldehyde, NAD) (r_0176)
   H2O + indol-3-ylacetaldehyde + NAD -> 2 H+ + indole-3-acetate + NADH  (mitochondrion)
   Genes: ALD4

200. aldehyde dehydrogenase (isoamyl alcohol, NAD) (r_0180)
   3-methylbutanal + H+ + NADH -> isoamylol + NAD  (mitochondrion)
   Genes: ADH4 or ADH3
   Note: NOTES: MetaNetX ID curated (PR #220)

201. aldehyde dehydrogenase (isobutyl alcohol, NAD) (r_0183)
   H+ + isobutyraldehyde + NADH -> isobutanol + NAD  (mitochondrion)
   Genes: ADH4 or ADH3

202. aldehyde dehydrogenase (tryptophol, NAD) (r_0187)
   H+ + indol-3-ylacetaldehyde + NADH -> NAD + tryptophol  (mitochondrion)
   Genes: ADH4 or ADH3

203. Aminobutyraldehyde dehydrogenase (r_0201)
   4-aminobutanal + H2O + NAD -> gamma-aminobutyrate + 2 H+ + NADH  (mitochondrion)
   Genes: ALD4

204. aspartate kinase (r_0215)
   ATP + L-aspartate -> 4-phospho-L-aspartate + ADP  (cytoplasm)
   Genes: HOM3

205. aspartate-semialdehyde dehydrogenase (r_0219)
   4-phospho-L-aspartate + H+ + NADPH -> L-aspartate 4-semialdehyde + NADP(+) + phosphate  (cytoplasm)
   Genes: HOM2

206. homoserine dehydrogenase (NADH) (r_0546)
   H+ + L-aspartate 4-semialdehyde + NADH -> L-homoserine + NAD  (cytoplasm)
   Genes: HOM6

207. homoserine dehydrogenase (NADP) (r_0547)
   H+ + L-aspartate 4-semialdehyde + NADPH -> L-homoserine + NADP(+)  (cytoplasm)
   Genes: HOM6

208. C-s24 sterol reductase (r_0244)
   ergosta-5,7,22,24(28)-tetraen-3beta-ol + H+ + NADPH -> ergosterol + NADP(+)  (endoplasmic reticulum)
   Genes: ERG4

209. CAAX farnesyltransferase (r_0249)
   4-hydroxybenzoate + nonaprenyl diphosphate -> diphosphate + nonaprenyl 4-hydroxybenzoate  (cytoplasm)
   Genes: RAM1 and RAM2
   Note: NOTES: model.S(601,221) curated (PR #222) | rxnDirection curated (PR #227)

210. catalase (r_0255)
   2 hydrogen peroxide -> 2 H2O + oxygen  (cytoplasm)
   Genes: CTT1
   Note: NOTES: KEGG ID curated (PR #220)

211. catalase (r_0256)
   2 hydrogen peroxide -> 2 H2O + oxygen  (peroxisome)
   Genes: CTA1

212. citrate to cis-aconitate(3-), cytoplasmic (r_0303)
   citrate <-> cis-aconitate + H2O  (cytoplasm)
   Genes: ACO1

213. cis-aconitate(3-) to isocitrate (r_2305)
   cis-aconitate + H2O <-> isocitrate  (cytoplasm)
   Genes: ACO1

214. cysteine synthase (r_0312)
   hydrogen sulfide + O-acetyl-L-serine -> acetate + L-cysteine  (cytoplasm)
   Genes: MET17
   Note: NOTES: model.S(601,277) curated (PR #222)

215. formaldehyde dehydrogenase (r_0443)
   formaldehyde + glutathione + NAD -> H+ + NADH + S-formylglutathione  (cytoplasm)
   Genes: SFA1

216. hexokinase (D-fructose:ATP) (r_0533)
   ATP + D-fructose -> ADP + D-fructose 6-phosphate + H+  (cytoplasm)
   Genes: NGK1 or HXK1 or HXK2

217. hexokinase (D-glucose:ATP) (r_0534)
   ATP + D-glucose -> ADP + D-glucose 6-phosphate + H+  (cytoplasm)
   Genes: NGK1 or GLK1 or HXK1 or HXK2 or EMI2
   Note: Alternative Name: ATP D-glucose 6-phosphotransferase

218. myo-inositol-1-phosphate synthase (r_0758)
   D-glucose 6-phosphate -> 1D-myo-inositol 1-phosphate  (cytoplasm)
   Genes: INO1

219. phosphoglucomutase (r_0888)
   D-glucose 6-phosphate <-> D-glucose 1-phosphate  (cytoplasm)
   Genes: PGM2 or PGM1

220. UTP-glucose-1-phosphate uridylyltransferase (r_1084)
   D-glucose 1-phosphate + H+ + UTP <-> diphosphate + UDP-D-glucose  (cytoplasm)
   Genes: YHL012W or UGP1
   Note: NOTES: MetaNetX ID curated (PR #220)

221. UDPglucose 4-epimerase (r_1070)
   UDP-D-glucose <-> UDP-D-galactose  (cytoplasm)
   Genes: GAL10
   Note: NOTES: MetaNetX ID curated (PR #220) | KEGG ID curated (PR #220)

222. hexokinase (D-mannose:ATP) (r_0535)
   ATP + D-mannose -> ADP + D-mannose 6-phosphate + H+  (cytoplasm)
   Genes: NGK1 or HXK1 or HXK2

223. phosphomannomutase (r_0902)
   D-mannose 1-phosphate <-> D-mannose 6-phosphate  (cytoplasm)
   Genes: SEC53

224. isocitrate dehydrogenase (NADP+), peroxisomal (r_0661)
   isocitrate + NADP(+) -> 2-oxoglutarate + CO2 + NADPH  (peroxisome)
   Genes: IDP3

225. aspartate transaminase (r_0218)
   2-oxoglutarate + L-aspartate <-> L-glutamate + oxaloacetate  (peroxisome)
   Genes: AAT2

226. tyrosine transaminase (r_1065)
   3-(4-hydroxyphenyl)pyruvate + L-glutamate -> 2-oxoglutarate + L-tyrosine  (peroxisome)
   Genes: AAT2

227. L-erythro-4-hydroxyglutamate:2-oxoglutarate aminotransferase (r_0683)
   2-oxoglutarate + erythro-4-hydroxy-L-glutamic acid -> 4-hydroxy-2-oxoglutarate + L-glutamate  (peroxisome)
   Genes: AAT2

228. malate dehydrogenase, peroxisomal (r_0715)
   (S)-malate + NAD <-> H+ + NADH + oxaloacetate  (peroxisome)
   Genes: MDH3

229. itaconate-CoA ligase (ADP-forming) (r_0668)
   ATP + CoA + itaconate <-> ADP + itaconyl-CoA + phosphate  (mitochondrion)
   Genes: LSC2 and LSC1

230. L-allo-threonine aldolase (r_0675)
   L-allothreonine -> acetaldehyde + L-glycine  (cytoplasm)
   Genes: GLY1

231. L-threonine deaminase (r_0692)
   L-threonine -> 2-oxobutanoate + ammonium  (cytoplasm)
   Genes: CHA1

232. L-threonine deaminase (r_0693)
   L-threonine -> 2-oxobutanoate + ammonium  (mitochondrion)
   Genes: ILV1

233. 2-aceto-2-hydroxybutanoate synthase (r_0016)
   2-oxobutanoate + H+ + pyruvate -> (S)-2-acetyl-2-hydroxybutanoate + CO2  (mitochondrion)
   Genes: (ILV6 and ILV2) or ILV2

234. ketol-acid reductoisomerase (2-aceto-2-hydroxybutanoate) (r_0669)
   (S)-2-acetyl-2-hydroxybutanoate + H+ + NADPH -> (2R,3R)-2,3-dihydroxy-3-methylpentanoate + NADP(+)  (mitochondrion)
   Genes: ILV5

235. dihydroxy-acid dehydratase (2,3-dihydroxy-3-methylpentanoate) (r_0353)
   (2R,3R)-2,3-dihydroxy-3-methylpentanoate -> (S)-3-methyl-2-oxopentanoate + H2O  (mitochondrion)
   Genes: ILV3

236. lanosterol synthase (r_0698)
   (S)-2,3-epoxysqualene -> lanosterol  (cytoplasm)
   Genes: ERG7

237. cytochrome P450 lanosterol 14-alpha-demethylase (NADP) (r_0317)
   2 H+ + lanosterol + 3 NADPH + 3 oxygen -> 4,4-dimethyl-5alpha-cholesta-8,14,24-trien-3beta-ol + formate + 4 H2O + 3 NADP(+)  (cytoplasm)
   Genes: ERG11 and NCP1

238. C-14 sterol reductase (r_0231)
   4,4-dimethyl-5alpha-cholesta-8,14,24-trien-3beta-ol + H+ + NADPH -> 14-demethyllanosterol + NADP(+)  (cytoplasm)
   Genes: ERG24

239. C-4 sterol methyl oxidase (4,4-dimethylzymosterol) (r_0241)
   14-demethyllanosterol [cytoplasm] + 5 H+ [cytoplasm] + 3 oxygen [cytoplasm] + 6 Ferrocytochrome b5 [endoplasmic reticulum membrane] -> 4beta-methylzymosterol-4alpha-carboxylic acid [cytoplasm] + 4 H2O [cytoplasm] + 6 Ferricytochrome b5 [endoplasmic reticulum membrane]
   Genes: ERG25
   Note: NOTES: model.S(601,217) curated (PR #222)

240. C-3 sterol dehydrogenase (4-methylzymosterol) (r_0235)
   4beta-methylzymosterol-4alpha-carboxylic acid + NAD -> 3-dehydro-4-methylzymosterol + CO2 + NADH  (cytoplasm)
   Genes: ERG26
   Note: NOTES: model.S(601,211) curated (PR #222)

241. C-3 sterol keto reductase (4-methylzymosterol) (r_0236)
   3-dehydro-4-methylzymosterol + H+ + NADPH -> 4alpha-methylzymosterol + NADP(+)  (cytoplasm)
   Genes: ERG27

242. C-4 methyl sterol oxidase (r_0238)
   4alpha-methylzymosterol + H+ + NADPH + oxygen -> H2O + NADP(+) + zymosterol intermediate 1a  (cytoplasm)
   Genes: ERG25

243. C-4 methyl sterol oxidase (r_0239)
   H+ + NADPH + oxygen + zymosterol intermediate 1a -> 2 H2O + NADP(+) + zymosterol intermediate 1b  (cytoplasm)
   Genes: ERG25

244. C-4 methyl sterol oxidase (r_0240)
   NADPH + oxygen + zymosterol intermediate 1b -> H2O + NADP(+) + zymosterol intermediate 1c  (cytoplasm)
   Genes: ERG25
   Note: NOTES: model.S(601,216) curated (PR #222)

245. malonyl-CoA-ACP transacylase (r_0721)
   malonyl-CoA + ACP1 <-> carboxyacetyl-ACP + CoA  (mitochondrion)
   Genes: ACP1 and MCT1

246. nucleoside diphosphate kinase (r_0796)
   ATP + dADP -> ADP + dATP  (cytoplasm)
   Genes: YNK1

247. nucleoside diphosphate kinase (r_0797)
   ATP + dCDP -> ADP + dCTP  (cytoplasm)
   Genes: YNK1

248. nucleoside diphosphate kinase (r_0798)
   ATP + dGDP -> ADP + dGTP  (cytoplasm)
   Genes: YNK1

249. nucleoside diphosphate kinase (r_0799)
   ATP + dTDP -> ADP + dTTP  (cytoplasm)
   Genes: YNK1

250. nucleoside diphosphate kinase (r_0800)
   ATP + GDP -> ADP + GTP  (cytoplasm)
   Genes: YNK1

251. nucleoside diphosphate kinase (r_0801)
   ATP + IDP -> ADP + ITP  (cytoplasm)
   Genes: YNK1

252. nucleoside diphosphate kinase (r_0802)
   ATP + dIDP <-> ADP + dITP  (cytoplasm)
   Genes: YNK1

253. nucleoside diphosphate kinase (r_0803)
   ATP + dUDP <-> ADP + dUTP  (cytoplasm)
   Genes: YNK1

254. nucleoside-diphosphate kinase (ATP:UDP) (r_0811)
   ATP + UDP -> ADP + UTP  (cytoplasm)
   Genes: YNK1

255. UDP-N-acetylglucosamine diphosphorylase (r_1069)
   H+ + N-acetyl-alpha-D-glucosamine 1-phosphate + UTP <-> diphosphate + UDP-N-acetyl-alpha-D-glucosamine  (cytoplasm)
   Genes: QRI1

256. phosphoacetylglucosamine mutase (r_0882)
   N-acetyl-D-glucosamine 6-phosphate <-> N-acetyl-alpha-D-glucosamine 1-phosphate  (cytoplasm)
   Genes: PCM1

257. phosphoribosyl amino imidazolesuccinocarbozamide synthetase (r_0908)
   ATP + L-aspartate + phosphoribosyl-carboxy-aminoimidazole -> 5'-phosphoribosyl-4-(N-succinocarboxamide)-5-aminoimidazole + ADP + 2 H+ + phosphate  (cytoplasm)
   Genes: ADE1
   Note: NOTES: model.S(601,697) curated (PR #222)

258. adenylosuccinate lyase (AICAR) (r_0151)
   5'-phosphoribosyl-4-(N-succinocarboxamide)-5-aminoimidazole -> AICAR + fumarate  (cytoplasm)
   Genes: ADE13

259. proline oxidase (NAD) (r_0940)
   FAD + L-proline -> 1-pyrroline-5-carboxylate + FADH2  (mitochondrion)
   Genes: PUT1

260. pyrroline-5-carboxylate reductase (r_0957)
   1-pyrroline-5-carboxylate + 2 H+ + NADPH -> L-proline + NADP(+)  (cytoplasm)
   Genes: PRO3

261. pyruvate dehydrogenase (r_0961)
   CoA + NAD + pyruvate -> acetyl-CoA + CO2 + NADH  (mitochondrion)
   Genes: PDB1 and PDA1 and LPD1 and PDX1 and LAT1

262. squalene epoxidase (NAD) (r_1010)
   H+ + NADH + oxygen + squalene -> (S)-2,3-epoxysqualene + H2O + NAD  (endoplasmic reticulum)
   Genes: ERG1

263. squalene epoxidase (NADP) (r_1011)
   H+ + NADPH + oxygen + squalene -> (S)-2,3-epoxysqualene + H2O + NADP(+)  (endoplasmic reticulum)
   Genes: ERG1

264. sulfate adenylyltransferase (r_1025)
   ATP + H+ + sulphate -> 5'-adenylyl sulfate + diphosphate  (cytoplasm)
   Genes: MET3

265. tetrahydrofolate aminomethyltransferase (r_1030)
   5,10-methenyl-THF + H2O -> 5-formyltetrahydrofolic acid + H+  (mitochondrion)
   Genes: GCV3 and GCV1 and LPD1 and GCV2

266. threonine aldolase (r_1040)
   L-threonine -> acetaldehyde + L-glycine  (cytoplasm)
   Genes: GLY1

267. 3-oxoacyl-ACP reductase (3-hydroxybutanoyl-ACP) (r_2145)
   H+ + NADPH + acetoacetyl-ACP -> NADP(+) + 3-hydroxybutanoyl-ACP  (mitochondrion)
   Genes: OAR1

268. 3-oxoacyl-ACP reductase (3-hydroxyhexanoyl-ACP) (r_2146)
   H+ + NADPH + 3-oxo-hexanoyl-ACP -> NADP(+) + 3-hydroxyhexanoyl-ACP  (mitochondrion)
   Genes: OAR1

269. 3-oxoacyl-ACP reductase (3-hydroxyoctanoyl-ACP) (r_2147)
   H+ + NADPH + 3-oxo-octanoyl-ACP -> NADP(+) + 3-hydroxyoctanoyl-ACP  (mitochondrion)
   Genes: OAR1
   Note: NOTES: MetaNetX ID curated (PR #220)

270. acetyl-CoA C-acyltransferase (acetyl-CoA) (r_2283)
   CoA + acetoacetyl-CoA -> 2 acetyl-CoA  (peroxisome)
   Genes: POT1

271. acetyl-CoA C-acyltransferase (butanoyl-CoA) (r_2284)
   CoA + 3-oxohexanoyl-CoA -> acetyl-CoA + butanoyl-CoA  (peroxisome)
   Genes: POT1

272. acetyl-CoA C-acyltransferase (hexanoyl-CoA) (r_2285)
   CoA + 3-oxooctanoyl-CoA -> acetyl-CoA + hexanoyl-CoA  (peroxisome)
   Genes: POT1

273. acetyl-CoA C-acyltransferase (stearoyl-CoA) (r_2286)
   CoA + 3-oxoicosanoyl-CoA -> acetyl-CoA + stearoyl-CoA  (peroxisome)
   Genes: POT1

274. acetyl-CoA C-acyltransferase (icosanoyl-CoA) (r_2287)
   CoA + 3-oxodocosanoyl-CoA -> acetyl-CoA + icosanoyl-CoA  (peroxisome)
   Genes: POT1

275. acetyl-CoA C-acyltransferase (docosanoyl-CoA) (r_2288)
   CoA + 3-oxotetracosanoyl-CoA -> acetyl-CoA + docosanoyl-CoA  (peroxisome)
   Genes: POT1

276. acetyl-CoA C-acyltransferase (cis-tetradec-7-enoyl-CoA) (r_2289)
   CoA + 3-oxo-cis-hexadec-9-enoyl-CoA -> acetyl-CoA + cis-tetradec-7-enoyl-CoA  (peroxisome)
   Genes: POT1

277. acetyl-CoA C-acyltransferase (cis-dodec-5-enoyl-CoA) (r_2290)
   CoA + 3-oxo-cis-tetradec-7-enoyl-CoA -> acetyl-CoA + cis-dodec-5-enoyl-CoA  (peroxisome)
   Genes: POT1

278. acetyl-CoA C-acyltransferase (cis-dec-3-enoyl-CoA) (r_2291)
   CoA + 3-oxo-cis-dodec-5-enoyl-CoA -> acetyl-CoA + cis-dec-3-enoyl-CoA  (peroxisome)
   Genes: POT1

279. acetyl-CoA C-acyltransferase (cis-hexadec-7-enoyl-CoA) (r_2292)
   CoA + 3-oxo-cis-octadec-9-enoyl-CoA -> acetyl-CoA + cis-hexadec-7-enoyl-CoA  (peroxisome)
   Genes: POT1

280. acetyl-CoA C-acyltransferase (cis-tetradec-5-enoyl-CoA) (r_2293)
   CoA + 3-oxo-cis-hexadec-7-enoyl-CoA -> acetyl-CoA + cis-tetradec-5-enoyl-CoA  (peroxisome)
   Genes: POT1

281. acetyl-CoA C-acyltransferase (cis-dodec-3-enoyl-CoA) (r_2294)
   CoA + 3-oxo-cis-tetradec-5-enoyl-CoA -> acetyl-CoA + cis-dodec-3-enoyl-CoA  (peroxisome)
   Genes: POT1

282. aldehyde dehydrogenase (1-propanol, NAD) (r_4652)
   H+ + NADH + propanal -> NAD + propanol  (cytoplasm)
   Genes: ADH5 or SFA1 or ADH1
   Note: NOTES: added for FA ester pathways (PR #190)

283. aldehyde dehydrogenase (1-propanol, NAD) (r_4653)
   H+ + NADH + propanal -> NAD + propanol  (mitochondrion)
   Genes: ADH4 or ADH3
   Note: NOTES: added for FA ester pathways (PR #190)

284. aldehyde dehydrogenase (1-propanol, NADP) (r_4654)
   H+ + NADPH + propanal -> NADP(+) + propanol  (cytoplasm)
   Genes: ADH7 or YPR1 or ADH6
   Note: NOTES: added for FA ester pathways (PR #190)

285. aldehyde dehydrogenase (methionol, NAD) (r_4661)
   H+ + NADH + methional -> NAD + methionol  (cytoplasm)
   Genes: ADH5 or SFA1 or ADH1
   Note: NOTES: added for FA ester pathways (PR #190)

286. aldehyde dehydrogenase (methionol, NAD) (r_4662)
   H+ + NADH + methional -> NAD + methionol  (mitochondrion)
   Genes: ADH4 or ADH3
   Note: NOTES: added for FA ester pathways (PR #190)

287. aldehyde dehydrogenase (methionol, NADP) (r_4663)
   H+ + NADPH + methional -> NADP(+) + methionol  (cytoplasm)
   Genes: ADH7 or YPR1 or ADH6
   Note: NOTES: added for FA ester pathways (PR #190)

288. aldehyde dehydrogenase (tyrosol, NAD) (r_4670)
   H+ + NADH + (4-hydroxyphenyl)acetaldehyde -> NAD + tyrosol  (cytoplasm)
   Genes: ADH5 or SFA1 or ADH1
   Note: NOTES: added for FA ester pathways (PR #190)

289. aldehyde dehydrogenase (tyrosol, NAD) (r_4671)
   H+ + NADH + (4-hydroxyphenyl)acetaldehyde -> NAD + tyrosol  (mitochondrion)
   Genes: ADH4 or ADH3
   Note: NOTES: added for FA ester pathways (PR #190)

290. aldehyde dehydrogenase (tyrosol, NADP) (r_4672)
   H+ + NADPH + (4-hydroxyphenyl)acetaldehyde -> NADP(+) + tyrosol  (cytoplasm)
   Genes: ADH7 or YPR1 or ADH6
   Note: NOTES: added for FA ester pathways (PR #190)

291. aldehyde dehydrogenase (r_4678)
   H2O + NAD + propanal <-> H+ + NADH + propionate  (cytoplasm)
   Genes: ALD2 or ALD3 or ALD4
   Note: NOTES: added for FA ester pathways (PR #190)